Reactions with no subsystem in Komagataella phaffii GS115 (part 66 of 117)
Subsystem of modelPP_COL (edkerk/pcSecYeastSpecies), a genome-scale metabolic model of Komagataella phaffii GS115. It holds 18080 reactions and 849 genes.

reaction | equation | compartment | EC | gene rule | PMID
PAS_chr3_0410 Misfolding | PAS_chr3_0410_folding -> PAS_chr3_0410_misfolding | cytoplasm | - | - | -
PAS_chr3_0410 Misfolding | PAS_chr3_0410_misfolding -> PAS_chr3_0410_subunit | cytoplasm | - | - | -
r_PAS_chr3_0410_subunit_degradation | 564 H2O + 564 ATP + PAS_chr3_0410_subunit -> 564 H+ + 564 Phosphate + 12 L-Glutamine + 29 L-Glutamate + 564 ADP + 7 L-Methionine + 29 L-Serine + 40 L-Alanine + 23 L-Aspartate + 36 Glycine + 16 L-Asparagine + 16 L-Arginine + 3 L-Tryptophan + 11 L-Phenylalanine + 26 L-Lysine + 15 L-Tyrosine + 16 L-Threonine + 7 L-Cysteine + 41 L-Leucine + 16 L-Histidine + 34 L-Valine + 25 L-Proline + 33 L-Isoleucine | cytoplasm | - | - | -
PAS_chr3_0417 folding into c | PAS_chr3_0417_peptide -> PAS_chr3_0417_folding | cytoplasm | - | - | -
PAS_chr3_0417 Misfolding | PAS_chr3_0417_folding -> PAS_chr3_0417_misfolding | cytoplasm | - | - | -
PAS_chr3_0417 Misfolding | PAS_chr3_0417_misfolding -> PAS_chr3_0417_subunit | cytoplasm | - | - | -
r_PAS_chr3_0417_subunit_degradation | 605 H2O + 605 ATP + PAS_chr3_0417_subunit -> 605 H+ + 605 Phosphate + 10 L-Glutamine + 28 L-Glutamate + 605 ADP + 9 L-Methionine + 42 L-Serine + 37 L-Alanine + 29 L-Aspartate + 25 Glycine + 27 L-Asparagine + 18 L-Arginine + 3 L-Tryptophan + 24 L-Phenylalanine + 27 L-Lysine + 18 L-Tyrosine + 32 L-Threonine + 14 L-Cysteine + 47 L-Leucine + 8 L-Histidine + 27 L-Valine + 17 L-Proline + 25 L-Isoleucine | cytoplasm | - | - | -
PAS_chr3_0425_Post_translation_PSTA_sec_RAC_complex | PAS_chr3_0425_peptide -> PAS_chr3_0425_translocate_1 | cytoplasm | - | - | -
PAS_chr3_0425_Post_translation_PSTA_sec_Ssa1_Ydj1_Snl1_complex | H2O + ATP + PAS_chr3_0425_translocate_1 -> H+ + Phosphate + ADP + PAS_chr3_0425_translocate_2 | cytoplasm | - | - | -
PAS_chr3_0425_Post_translation_PSTA_sec_SEC61SEC63C_complex | PAS_chr3_0425_translocate_2 -> PAS_chr3_0425_translocate_3 | cytoplasm | - | - | -
PAS_chr3_0425_ERNG_NG_OSTC_complex ER N-glycosylation | 3 (Glc)3(GlcNAc)2(Man)9(PP-Dol)1 + PAS_chr3_0425 -> 3 Dolichyl phosphate + PAS_chr3_0425_G3M9 | endoplasmic reticulum | - | - | -
PAS_chr3_0425_ERNG_FLI_NG_Cwh41p_complex ER Glycan trimming I | 3 H2O + PAS_chr3_0425_G3M9 -> 3 D-Glucose + PAS_chr3_0425_G2M9 | endoplasmic reticulum | - | - | -
PAS_chr3_0425_ERNG_FLII_NG_Rot2p_complex ER Glycan trimming II | 3 H2O + PAS_chr3_0425_G2M9 -> 3 D-Glucose + PAS_chr3_0425_G1M9 | endoplasmic reticulum | - | - | -
PAS_chr3_0425_ERNG_FLIII_NG_Rot2p_complex ER Glycan trimming III | 3 H2O + PAS_chr3_0425_G1M9 -> 3 D-Glucose + PAS_chr3_0425_M9 | endoplasmic reticulum | - | - | -
PAS_chr3_0425_ERNG_FLIV_NG_Mns1p_complex ER demanosylation I | 3 H2O + PAS_chr3_0425_M9 -> 3 D-Mannose + PAS_chr3_0425_M8 | endoplasmic reticulum | - | - | -
PAS_chr3_0425_M8_COPII_TransM_ERGL1B_sec_Sec12p_Sar1p_Sec23p_Sec24p_Bet1p_Bos1p_complex Pre budding complex forming for soluble proteins | H2O + GTP + PAS_chr3_0425_M8 -> Phosphate + H+ + GDP + PAS_chr3_0425_M8_COP_coated | endoplasmic reticulum | - | - | -
PAS_chr3_0425_M8_COPII_TransM_ERGL1B_sec_Sec12p_Sar1p_Shl23p_Lst1p_Bet1p_Bos1p_complex Pre budding complex forming for soluble proteins | H2O + GTP + PAS_chr3_0425_M8 -> Phosphate + H+ + GDP + PAS_chr3_0425_M8_COP_coated | endoplasmic reticulum | - | - | -
PAS chr3 0425 M9 ERAD misfold sec Kar2p complex | 9 ATP + 9 H2O + PAS_chr3_0425_M9 -> 9 ADP + 9 Phosphate + 9 H+ + PAS_chr3_0425_M9_misf | endoplasmic reticulum | - | - | -
PAS chr3 0425 M9 ERAD2B | PAS_chr3_0425_M9_misf -> PAS_chr3_0425_M9_misf_G1 | endoplasmic reticulum | - | - | -
PAS_chr3_0425_M9_ER demanosylation_s_ERAD3A_sec_Mns1p_complex | 3 H2O + PAS_chr3_0425_M9_misf_G1 -> 3 D-Mannose + PAS_chr3_0425_M9_misf_G2 | endoplasmic reticulum | - | - | -
PAS_chr3_0425_M9_ERNG_FL_NG_Htm1p_Pdi1P complex ER demanosylation | 3 H2O + PAS_chr3_0425_M9_misf_G2 -> 3 D-Mannose + PAS_chr3_0425_M9_misf_G3 | endoplasmic reticulum | - | - | -
PAS chr3 0425 M9 GPImisfoldII | PAS_chr3_0425_M9_misf_G3 -> PAS_chr3_0425_M9_misf_G4 | endoplasmic reticulum | - | - | -
PAS chr3 0425 M9 sec Ubc6p Ubc7p Hrd1p Hrd3p Der1p complex | PAS_chr3_0425_M9_misf_G4 -> PAS_chr3_0425_M9_misf_G5 | endoplasmic reticulum | - | - | -
PAS chr3 0425 M9 ERADM2 sec Ubc6p Ubc7p Doa10p complex | PAS_chr3_0425_M9_misf_G4 -> PAS_chr3_0425_M9_misf_G5 | endoplasmic reticulum | - | - | -
PAS chr3 0425 M9 cycle accumulation | PAS_chr3_0425_M9_misf -> PAS_chr3_0425_M9_misf2 | endoplasmic reticulum | - | - | -
PAS chr3 0425 M9 cycle accumulation sec acc kar2p complex | 90 ATP + 90 H2O + PAS_chr3_0425_M9_misf2 -> 90 ADP + 90 Phosphate + 90 H+ + PAS_chr3_0425_M9_misfolding_acc | endoplasmic reticulum | - | - | -
PAS_chr3_0428_Post_translation_PSTA_sec_RAC_complex | PAS_chr3_0428_peptide -> PAS_chr3_0428_translocate_1 | cytoplasm | - | - | -
PAS_chr3_0428_Post_translation_PSTA_sec_Ssa1_Ydj1_Snl1_complex | H2O + ATP + PAS_chr3_0428_translocate_1 -> H+ + Phosphate + ADP + PAS_chr3_0428_translocate_2 | cytoplasm | - | - | -
PAS_chr3_0428_Post_translation_PSTA_sec_SEC61SEC63C_complex | PAS_chr3_0428_translocate_2 -> PAS_chr3_0428_translocate_3 | cytoplasm | - | - | -
PAS_chr3_0440_Post_translation_PSTA_sec_RAC_complex | PAS_chr3_0440_peptide -> PAS_chr3_0440_translocate_1 | cytoplasm | - | - | -
PAS_chr3_0440_Post_translation_PSTA_sec_Ssa1_Ydj1_Snl1_complex | H2O + ATP + PAS_chr3_0440_translocate_1 -> H+ + Phosphate + ADP + PAS_chr3_0440_translocate_2 | cytoplasm | - | - | -
PAS_chr3_0440_Post_translation_PSTA_sec_SEC61SEC63C_complex | PAS_chr3_0440_translocate_2 -> PAS_chr3_0440_translocate_3 | cytoplasm | - | - | -
PAS_chr3_0440_ERNG_NG_OSTC_complex ER N-glycosylation | 2 (Glc)3(GlcNAc)2(Man)9(PP-Dol)1 + PAS_chr3_0440 -> 2 Dolichyl phosphate + PAS_chr3_0440_G3M9 | endoplasmic reticulum | - | - | -
PAS_chr3_0440_ERNG_FLI_NG_Cwh41p_complex ER Glycan trimming I | 2 H2O + PAS_chr3_0440_G3M9 -> 2 D-Glucose + PAS_chr3_0440_G2M9 | endoplasmic reticulum | - | - | -
PAS_chr3_0440_ERNG_FLII_NG_Rot2p_complex ER Glycan trimming II | 2 H2O + PAS_chr3_0440_G2M9 -> 2 D-Glucose + PAS_chr3_0440_G1M9 | endoplasmic reticulum | - | - | -
PAS_chr3_0440_ERNG_FLIII_NG_Rot2p_complex ER Glycan trimming III | 2 H2O + PAS_chr3_0440_G1M9 -> 2 D-Glucose + PAS_chr3_0440_M9 | endoplasmic reticulum | - | - | -
PAS_chr3_0440_ERNG_FLIV_NG_Mns1p_complex ER demanosylation I | 2 H2O + PAS_chr3_0440_M9 -> 2 D-Mannose + PAS_chr3_0440_M8 | endoplasmic reticulum | - | - | -
PAS_chr3_0440_M8_COPII_TransM_ERGL1B_sec_Sec12p_Sar1p_Sec23p_Sec24p_Bet1p_Bos1p_complex Pre budding complex forming for soluble proteins | H2O + GTP + PAS_chr3_0440_M8 -> Phosphate + H+ + GDP + PAS_chr3_0440_M8_COP_coated | endoplasmic reticulum | - | - | -
PAS_chr3_0440_M8_COPII_TransM_ERGL1B_sec_Sec12p_Sar1p_Shl23p_Lst1p_Bet1p_Bos1p_complex Pre budding complex forming for soluble proteins | H2O + GTP + PAS_chr3_0440_M8 -> Phosphate + H+ + GDP + PAS_chr3_0440_M8_COP_coated | endoplasmic reticulum | - | - | -
PAS chr3 0440 M9 ERAD misfold sec Kar2p complex | 14 ATP + 14 H2O + PAS_chr3_0440_M9 -> 14 ADP + 14 Phosphate + 14 H+ + PAS_chr3_0440_M9_misf | endoplasmic reticulum | - | - | -
PAS chr3 0440 M9 ERAD2B | PAS_chr3_0440_M9_misf -> PAS_chr3_0440_M9_misf_G1 | endoplasmic reticulum | - | - | -
PAS_chr3_0440_M9_ER demanosylation_s_ERAD3A_sec_Mns1p_complex | 2 H2O + PAS_chr3_0440_M9_misf_G1 -> 2 D-Mannose + PAS_chr3_0440_M9_misf_G2 | endoplasmic reticulum | - | - | -
PAS_chr3_0440_M9_ERNG_FL_NG_Htm1p_Pdi1P complex ER demanosylation | 2 H2O + PAS_chr3_0440_M9_misf_G2 -> 2 D-Mannose + PAS_chr3_0440_M9_misf_G3 | endoplasmic reticulum | - | - | -
PAS chr3 0440 M9 GPImisfoldII | PAS_chr3_0440_M9_misf_G3 -> PAS_chr3_0440_M9_misf_G4 | endoplasmic reticulum | - | - | -
PAS_chr3_0440_M9_Survaliancecplx formation of misfoled protein_Yos9p_Hrd3p_Hrd1p_Usa1p_Der1p | PAS_chr3_0440_M9_misf_G4 -> PAS_chr3_0440_M9_misf_G5 | endoplasmic reticulum | - | - | -
PAS chr3 0440 M9 cycle accumulation | PAS_chr3_0440_M9_misf -> PAS_chr3_0440_M9_misf2 | endoplasmic reticulum | - | - | -
PAS chr3 0440 M9 cycle accumulation sec acc kar2p complex | 140 ATP + 140 H2O + PAS_chr3_0440_M9_misf2 -> 140 ADP + 140 Phosphate + 140 H+ + PAS_chr3_0440_M9_misfolding_acc | endoplasmic reticulum | - | - | -
PAS_chr3_0446 folding into c | PAS_chr3_0446_peptide -> PAS_chr3_0446_folding | cytoplasm | - | - | -
PAS_chr3_0446 Misfolding | PAS_chr3_0446_folding -> PAS_chr3_0446_misfolding | cytoplasm | - | - | -
PAS_chr3_0446 Misfolding | PAS_chr3_0446_misfolding -> PAS_chr3_0446_subunit | cytoplasm | - | - | -
r_PAS_chr3_0446_subunit_degradation | 460 H2O + 460 ATP + PAS_chr3_0446_subunit -> 460 H+ + 460 Phosphate + 11 L-Glutamine + 21 L-Glutamate + 460 ADP + 3 L-Methionine + 24 L-Serine + 31 L-Alanine + 26 L-Aspartate + 14 Glycine + 19 L-Asparagine + 10 L-Arginine + 3 L-Tryptophan + 13 L-Phenylalanine + 33 L-Lysine + 9 L-Tyrosine + 21 L-Threonine + L-Cysteine + 35 L-Leucine + 7 L-Histidine + 36 L-Valine + 18 L-Proline + 20 L-Isoleucine | cytoplasm | - | - | -
PAS_chr3_0447 folding into c | PAS_chr3_0447_peptide -> PAS_chr3_0447_folding | cytoplasm | - | - | -
PAS_chr3_0447 Misfolding | PAS_chr3_0447_folding -> PAS_chr3_0447_misfolding | cytoplasm | - | - | -
PAS_chr3_0447 Misfolding | PAS_chr3_0447_misfolding -> PAS_chr3_0447_subunit | cytoplasm | - | - | -
r_PAS_chr3_0447_subunit_degradation | 460 H2O + 460 ATP + PAS_chr3_0447_subunit -> 460 H+ + 460 Phosphate + 10 L-Glutamine + 23 L-Glutamate + 460 ADP + 3 L-Methionine + 26 L-Serine + 29 L-Alanine + 26 L-Aspartate + 12 Glycine + 19 L-Asparagine + 13 L-Arginine + 3 L-Tryptophan + 17 L-Phenylalanine + 31 L-Lysine + 9 L-Tyrosine + 19 L-Threonine + 37 L-Leucine + 6 L-Histidine + 34 L-Valine + 19 L-Proline + 19 L-Isoleucine | cytoplasm | - | - | -
PAS_chr3_0448 folding into c | PAS_chr3_0448_peptide -> PAS_chr3_0448_folding | cytoplasm | - | - | -
PAS_chr3_0448 Misfolding | PAS_chr3_0448_folding -> PAS_chr3_0448_misfolding | cytoplasm | - | - | -
PAS_chr3_0448 Misfolding | PAS_chr3_0448_misfolding -> PAS_chr3_0448_subunit | cytoplasm | - | - | -
r_PAS_chr3_0448_subunit_degradation | 460 H2O + 460 ATP + PAS_chr3_0448_subunit -> 460 H+ + 460 Phosphate + 11 L-Glutamine + 20 L-Glutamate + 460 ADP + 4 L-Methionine + 22 L-Serine + 29 L-Alanine + 28 L-Aspartate + 15 Glycine + 19 L-Asparagine + 13 L-Arginine + 3 L-Tryptophan + 16 L-Phenylalanine + 30 L-Lysine + 8 L-Tyrosine + 22 L-Threonine + L-Cysteine + 37 L-Leucine + 6 L-Histidine + 37 L-Valine + 19 L-Proline + 15 L-Isoleucine | cytoplasm | - | - | -
PAS_chr3_0449 folding into c | PAS_chr3_0449_peptide -> PAS_chr3_0449_folding | cytoplasm | - | - | -
PAS_chr3_0449 Misfolding | PAS_chr3_0449_folding -> PAS_chr3_0449_misfolding | cytoplasm | - | - | -
PAS_chr3_0449 Misfolding | PAS_chr3_0449_misfolding -> PAS_chr3_0449_subunit | cytoplasm | - | - | -
r_PAS_chr3_0449_subunit_degradation | 460 H2O + 460 ATP + PAS_chr3_0449_subunit -> 460 H+ + 460 Phosphate + 11 L-Glutamine + 22 L-Glutamate + 460 ADP + 2 L-Methionine + 28 L-Serine + 28 L-Alanine + 25 L-Aspartate + 15 Glycine + 20 L-Asparagine + 11 L-Arginine + 3 L-Tryptophan + 16 L-Phenylalanine + 32 L-Lysine + 9 L-Tyrosine + 20 L-Threonine + 34 L-Leucine + 7 L-Histidine + 36 L-Valine + 17 L-Proline + 19 L-Isoleucine | cytoplasm | - | - | -
PAS_chr3_0454_Post_translation_PSTA_sec_RAC_complex | PAS_chr3_0454_peptide -> PAS_chr3_0454_translocate_1 | cytoplasm | - | - | -
PAS_chr3_0454_Post_translation_PSTA_sec_Ssa1_Ydj1_Snl1_complex | H2O + ATP + PAS_chr3_0454_translocate_1 -> H+ + Phosphate + ADP + PAS_chr3_0454_translocate_2 | cytoplasm | - | - | -
PAS_chr3_0454_Post_translation_PSTA_sec_SEC61SEC63C_complex | PAS_chr3_0454_translocate_2 -> PAS_chr3_0454_translocate_3 | cytoplasm | - | - | -
PAS_chr3_0454_OG_EROG_Pmt2p_Pmt5p_Pmt1p_Pmt6p_Pmt4p_complex ER O-glycosylation | Dolichyl phosphate D-mannose + PAS_chr3_0454 -> Dolichyl phosphate + PAS_chr3_0454_OG_M1 | endoplasmic reticulum | - | - | -
PAS_chr3_0454_OG_M1_ERNG_NG_OSTC_complex ER N-glycosylation | 2 (Glc)3(GlcNAc)2(Man)9(PP-Dol)1 + PAS_chr3_0454_OG_M1 -> 2 Dolichyl phosphate + PAS_chr3_0454_OG_M1_G3M9 | endoplasmic reticulum | - | - | -
PAS_chr3_0454_OG_M1_ERNG_FLI_NG_Cwh41p_complex ER Glycan trimming I | 2 H2O + PAS_chr3_0454_OG_M1_G3M9 -> 2 D-Glucose + PAS_chr3_0454_OG_M1_G2M9 | endoplasmic reticulum | - | - | -
PAS_chr3_0454_OG_M1_ERNG_FLII_NG_Rot2p_complex ER Glycan trimming II | 2 H2O + PAS_chr3_0454_OG_M1_G2M9 -> 2 D-Glucose + PAS_chr3_0454_OG_M1_G1M9 | endoplasmic reticulum | - | - | -
PAS_chr3_0454_OG_M1_ERNG_FLIII_NG_Rot2p_complex ER Glycan trimming III | 2 H2O + PAS_chr3_0454_OG_M1_G1M9 -> 2 D-Glucose + PAS_chr3_0454_OG_M1_M9 | endoplasmic reticulum | - | - | -
PAS_chr3_0454_OG_M1_ERNG_FLIV_NG_Mns1p_complex ER demanosylation I | 2 H2O + PAS_chr3_0454_OG_M1_M9 -> 2 D-Mannose + PAS_chr3_0454_OG_M1_M8 | endoplasmic reticulum | - | - | -
PAS_chr3_0454_OG_M1_M8_COPII_TransM_ERGL1B_sec_Sec12p_Sar1p_Sec23p_Sec24p_Bet1p_Bos1p_complex Pre budding complex forming for soluble proteins | H2O + GTP + PAS_chr3_0454_OG_M1_M8 -> Phosphate + H+ + GDP + PAS_chr3_0454_OG_M1_M8_COP_coated | endoplasmic reticulum | - | - | -
PAS_chr3_0454_OG_M1_M8_COPII_TransM_ERGL1B_sec_Sec12p_Sar1p_Shl23p_Lst1p_Bet1p_Bos1p_complex Pre budding complex forming for soluble proteins | H2O + GTP + PAS_chr3_0454_OG_M1_M8 -> Phosphate + H+ + GDP + PAS_chr3_0454_OG_M1_M8_COP_coated | endoplasmic reticulum | - | - | -
PAS chr3 0454 OG M1 M9 ERAD misfold sec Kar2p complex | 7 ATP + 7 H2O + PAS_chr3_0454_OG_M1_M9 -> 7 ADP + 7 Phosphate + 7 H+ + PAS_chr3_0454_OG_M1_M9_misf | endoplasmic reticulum | - | - | -
PAS chr3 0454 OG M1 M9 ERAD2B | PAS_chr3_0454_OG_M1_M9_misf -> PAS_chr3_0454_OG_M1_M9_misf_G1 | endoplasmic reticulum | - | - | -
PAS_chr3_0454_OG_M1_M9_ER demanosylation_s_ERAD3A_sec_Mns1p_complex | 2 H2O + PAS_chr3_0454_OG_M1_M9_misf_G1 -> 2 D-Mannose + PAS_chr3_0454_OG_M1_M9_misf_G2 | endoplasmic reticulum | - | - | -
PAS_chr3_0454_OG_M1_M9_ERNG_FL_NG_Htm1p_Pdi1P complex ER demanosylation | 2 H2O + PAS_chr3_0454_OG_M1_M9_misf_G2 -> 2 D-Mannose + PAS_chr3_0454_OG_M1_M9_misf_G3 | endoplasmic reticulum | - | - | -
PAS chr3 0454 OG M1 M9 GPImisfoldII | PAS_chr3_0454_OG_M1_M9_misf_G3 -> PAS_chr3_0454_OG_M1_M9_misf_G4 | endoplasmic reticulum | - | - | -
PAS chr3 0454 OG M1 M9 sec Ubc6p Ubc7p Hrd1p Hrd3p Der1p complex | PAS_chr3_0454_OG_M1_M9_misf_G4 -> PAS_chr3_0454_OG_M1_M9_misf_G5 | endoplasmic reticulum | - | - | -
PAS chr3 0454 OG M1 M9 ERADM2 sec Ubc6p Ubc7p Doa10p complex | PAS_chr3_0454_OG_M1_M9_misf_G4 -> PAS_chr3_0454_OG_M1_M9_misf_G5 | endoplasmic reticulum | - | - | -
PAS chr3 0454 OG M1 M9 cycle accumulation | PAS_chr3_0454_OG_M1_M9_misf -> PAS_chr3_0454_OG_M1_M9_misf2 | endoplasmic reticulum | - | - | -
PAS chr3 0454 OG M1 M9 cycle accumulation sec acc kar2p complex | 70 ATP + 70 H2O + PAS_chr3_0454_OG_M1_M9_misf2 -> 70 ADP + 70 Phosphate + 70 H+ + PAS_chr3_0454_OG_M1_M9_misfolding_acc | endoplasmic reticulum | - | - | -
PAS_chr3_0456 folding into c | PAS_chr3_0456_peptide -> PAS_chr3_0456_folding | cytoplasm | - | - | -
PAS_chr3_0456 Misfolding | PAS_chr3_0456_folding -> PAS_chr3_0456_misfolding | cytoplasm | - | - | -
PAS_chr3_0456 Misfolding | PAS_chr3_0456_misfolding -> PAS_chr3_0456_subunit | cytoplasm | - | - | -
r_PAS_chr3_0456_subunit_degradation | 728 H2O + 728 ATP + PAS_chr3_0456_subunit -> 728 H+ + 728 Phosphate + 23 L-Glutamine + 37 L-Glutamate + 728 ADP + 9 L-Methionine + 38 L-Serine + 55 L-Alanine + 27 L-Aspartate + 38 Glycine + 33 L-Asparagine + 13 L-Arginine + 8 L-Tryptophan + 40 L-Phenylalanine + 38 L-Lysine + 13 L-Tyrosine + 39 L-Threonine + 48 L-Leucine + 19 L-Histidine + 38 L-Valine + 19 L-Proline + 26 L-Isoleucine | cytoplasm | - | - | -
PAS_chr3_0467_Post_translation_PSTA_sec_RAC_complex | PAS_chr3_0467_peptide -> PAS_chr3_0467_translocate_1 | cytoplasm | - | - | -
PAS_chr3_0467_Post_translation_PSTA_sec_Ssa1_Ydj1_Snl1_complex | H2O + ATP + PAS_chr3_0467_translocate_1 -> H+ + Phosphate + ADP + PAS_chr3_0467_translocate_2 | cytoplasm | - | - | -
PAS_chr3_0467_Post_translation_PSTA_sec_SEC61SEC63C_complex | PAS_chr3_0467_translocate_2 -> PAS_chr3_0467_translocate_3 | cytoplasm | - | - | -
PAS_chr3_0471 folding into c | PAS_chr3_0471_peptide -> PAS_chr3_0471_folding | cytoplasm | - | - | -
PAS_chr3_0471 Misfolding | PAS_chr3_0471_folding -> PAS_chr3_0471_misfolding | cytoplasm | - | - | -
PAS_chr3_0471 Misfolding | PAS_chr3_0471_misfolding -> PAS_chr3_0471_subunit | cytoplasm | - | - | -
r_PAS_chr3_0471_subunit_degradation | 462 H2O + 462 ATP + PAS_chr3_0471_subunit -> 462 H+ + 462 Phosphate + 11 L-Glutamine + 29 L-Glutamate + 462 ADP + 6 L-Methionine + 27 L-Serine + 24 L-Alanine + 20 L-Aspartate + 30 Glycine + 11 L-Asparagine + 19 L-Arginine + 2 L-Tryptophan + 12 L-Phenylalanine + 23 L-Lysine + 4 L-Tyrosine + 11 L-Threonine + 10 L-Cysteine + 33 L-Leucine + 5 L-Histidine + 33 L-Valine + 20 L-Proline + 27 L-Isoleucine | cytoplasm | - | - | -
PAS_chr3_0489_Post_translation_PSTA_sec_RAC_complex | PAS_chr3_0489_peptide -> PAS_chr3_0489_translocate_1 | cytoplasm | - | - | -
PAS_chr3_0489_Post_translation_PSTA_sec_Ssa1_Ydj1_Snl1_complex | H2O + ATP + PAS_chr3_0489_translocate_1 -> H+ + Phosphate + ADP + PAS_chr3_0489_translocate_2 | cytoplasm | - | - | -
PAS_chr3_0489_Post_translation_PSTA_sec_SEC61SEC63C_complex | PAS_chr3_0489_translocate_2 -> PAS_chr3_0489_translocate_3 | cytoplasm | - | - | -
PAS_chr3_0506 folding into c | PAS_chr3_0506_peptide -> PAS_chr3_0506_folding | cytoplasm | - | - | -
PAS_chr3_0506 Misfolding | PAS_chr3_0506_folding -> PAS_chr3_0506_misfolding | cytoplasm | - | - | -
PAS_chr3_0506 Misfolding | PAS_chr3_0506_misfolding -> PAS_chr3_0506_subunit | cytoplasm | - | - | -
r_PAS_chr3_0506_subunit_degradation | 2008 H2O + 2008 ATP + PAS_chr3_0506_subunit -> 2008 H+ + 2008 Phosphate + 37 L-Glutamine + 93 L-Glutamate + 2008 ADP + 30 L-Methionine + 119 L-Serine + 107 L-Alanine + 92 L-Aspartate + 114 Glycine + 67 L-Asparagine + 61 L-Arginine + 13 L-Tryptophan + 62 L-Phenylalanine + 111 L-Lysine + 44 L-Tyrosine + 100 L-Threonine + 17 L-Cysteine + 146 L-Leucine + 39 L-Histidine + 123 L-Valine + 61 L-Proline + 110 L-Isoleucine | cytoplasm | - | - | -
PAS_chr3_0507_Post_translation_PSTA_sec_RAC_complex | PAS_chr3_0507_peptide -> PAS_chr3_0507_translocate_1 | cytoplasm | - | - | -
PAS_chr3_0507_Post_translation_PSTA_sec_Ssa1_Ydj1_Snl1_complex | H2O + ATP + PAS_chr3_0507_translocate_1 -> H+ + Phosphate + ADP + PAS_chr3_0507_translocate_2 | cytoplasm | - | - | -
PAS_chr3_0507_Post_translation_PSTA_sec_SEC61SEC63C_complex | PAS_chr3_0507_translocate_2 -> PAS_chr3_0507_translocate_3 | cytoplasm | - | - | -
PAS_chr3_0507_ERNG_NG_OSTC_complex ER N-glycosylation | (Glc)3(GlcNAc)2(Man)9(PP-Dol)1 + PAS_chr3_0507 -> Dolichyl phosphate + PAS_chr3_0507_G3M9 | endoplasmic reticulum | - | - | -
PAS_chr3_0507_ERNG_FLI_NG_Cwh41p_complex ER Glycan trimming I | H2O + PAS_chr3_0507_G3M9 -> D-Glucose + PAS_chr3_0507_G2M9 | endoplasmic reticulum | - | - | -
PAS_chr3_0507_ERNG_FLII_NG_Rot2p_complex ER Glycan trimming II | H2O + PAS_chr3_0507_G2M9 -> D-Glucose + PAS_chr3_0507_G1M9 | endoplasmic reticulum | - | - | -
PAS_chr3_0507_ERNG_FLIII_NG_Rot2p_complex ER Glycan trimming III | H2O + PAS_chr3_0507_G1M9 -> D-Glucose + PAS_chr3_0507_M9 | endoplasmic reticulum | - | - | -
PAS_chr3_0507_ERNG_FLIV_NG_Mns1p_complex ER demanosylation I | H2O + PAS_chr3_0507_M9 -> D-Mannose + PAS_chr3_0507_M8 | endoplasmic reticulum | - | - | -
PAS_chr3_0507_M8_s_COPII_normal_ERGL1A_sec_Sec12p_Sar1p_Sec23p_Sec24p_Erv29p_Bet1p_Bos1p_complex Pre budding complex forming for soluble proteins | H2O + GTP + PAS_chr3_0507_M8 -> Phosphate + H+ + GDP + PAS_chr3_0507_M8_COP_coated | endoplasmic reticulum | - | - | -
PAS_chr3_0507_M8_s_COPII_normal_ERGL1A_sec_Sec12p_Sar1p_Shl23p_Lst1p_Erv29p_Bet1p_Bos1p_complex Pre budding complex forming for soluble proteins | H2O + GTP + PAS_chr3_0507_M8 -> Phosphate + H+ + GDP + PAS_chr3_0507_M8_COP_coated | endoplasmic reticulum | - | - | -
PAS chr3 0507 M9 ERAD misfold sec Kar2p complex | 13 ATP + 13 H2O + PAS_chr3_0507_M9 -> 13 ADP + 13 Phosphate + 13 H+ + PAS_chr3_0507_M9_misf | endoplasmic reticulum | - | - | -
PAS chr3 0507 M9 ERAD2B | PAS_chr3_0507_M9_misf -> PAS_chr3_0507_M9_misf_G1 | endoplasmic reticulum | - | - | -
PAS_chr3_0507_M9_ER demanosylation_s_ERAD3A_sec_Mns1p_complex | H2O + PAS_chr3_0507_M9_misf_G1 -> D-Mannose + PAS_chr3_0507_M9_misf_G2 | endoplasmic reticulum | - | - | -
PAS_chr3_0507_M9_ERNG_FL_NG_Htm1p_Pdi1P complex ER demanosylation | H2O + PAS_chr3_0507_M9_misf_G2 -> D-Mannose + PAS_chr3_0507_M9_misf_G3 | endoplasmic reticulum | - | - | -
PAS chr3 0507 M9 GPImisfoldII | PAS_chr3_0507_M9_misf_G3 -> PAS_chr3_0507_M9_misf_G4 | endoplasmic reticulum | - | - | -
PAS_chr3_0507_M9_Survaliancecplx formation of misfoled protein_Yos9p_Hrd3p_Hrd1p_Usa1p_Der1p | PAS_chr3_0507_M9_misf_G4 -> PAS_chr3_0507_M9_misf_G5 | endoplasmic reticulum | - | - | -
PAS chr3 0507 M9 cycle accumulation | PAS_chr3_0507_M9_misf -> PAS_chr3_0507_M9_misf2 | endoplasmic reticulum | - | - | -
PAS chr3 0507 M9 cycle accumulation sec acc kar2p complex | 130 ATP + 130 H2O + PAS_chr3_0507_M9_misf2 -> 130 ADP + 130 Phosphate + 130 H+ + PAS_chr3_0507_M9_misfolding_acc | endoplasmic reticulum | - | - | -
PAS_chr3_0510 folding into c | PAS_chr3_0510_peptide -> PAS_chr3_0510_folding | cytoplasm | - | - | -
PAS_chr3_0510 Misfolding | PAS_chr3_0510_folding -> PAS_chr3_0510_misfolding | cytoplasm | - | - | -
PAS_chr3_0510 Misfolding | PAS_chr3_0510_misfolding -> PAS_chr3_0510_subunit | cytoplasm | - | - | -
r_PAS_chr3_0510_subunit_degradation | 725 H2O + 725 ATP + PAS_chr3_0510_subunit -> 725 H+ + 725 Phosphate + 30 L-Glutamine + 60 L-Glutamate + 725 ADP + 9 L-Methionine + 53 L-Serine + 26 L-Alanine + 40 L-Aspartate + 19 Glycine + 31 L-Asparagine + 34 L-Arginine + L-Tryptophan + 14 L-Phenylalanine + 56 L-Lysine + 20 L-Tyrosine + 31 L-Threonine + 3 L-Cysteine + 51 L-Leucine + 14 L-Histidine + 14 L-Valine + 20 L-Proline + 33 L-Isoleucine | cytoplasm | - | - | -
PAS_chr3_0511_Post_translation_PSTA_sec_RAC_complex | PAS_chr3_0511_peptide -> PAS_chr3_0511_translocate_1 | cytoplasm | - | - | -
PAS_chr3_0511_Post_translation_PSTA_sec_Ssa1_Ydj1_Snl1_complex | H2O + ATP + PAS_chr3_0511_translocate_1 -> H+ + Phosphate + ADP + PAS_chr3_0511_translocate_2 | cytoplasm | - | - | -
PAS_chr3_0511_Post_translation_PSTA_sec_SEC61SEC63C_complex | PAS_chr3_0511_translocate_2 -> PAS_chr3_0511_translocate_3 | cytoplasm | - | - | -
PAS_chr3_0511_ERNG_NG_OSTC_complex ER N-glycosylation | (Glc)3(GlcNAc)2(Man)9(PP-Dol)1 + PAS_chr3_0511 -> Dolichyl phosphate + PAS_chr3_0511_G3M9 | endoplasmic reticulum | - | - | -
PAS_chr3_0511_ERNG_FLI_NG_Cwh41p_complex ER Glycan trimming I | H2O + PAS_chr3_0511_G3M9 -> D-Glucose + PAS_chr3_0511_G2M9 | endoplasmic reticulum | - | - | -
PAS_chr3_0511_ERNG_FLII_NG_Rot2p_complex ER Glycan trimming II | H2O + PAS_chr3_0511_G2M9 -> D-Glucose + PAS_chr3_0511_G1M9 | endoplasmic reticulum | - | - | -
PAS_chr3_0511_ERNG_FLIII_NG_Rot2p_complex ER Glycan trimming III | H2O + PAS_chr3_0511_G1M9 -> D-Glucose + PAS_chr3_0511_M9 | endoplasmic reticulum | - | - | -
PAS_chr3_0511_ERNG_FLIV_NG_Mns1p_complex ER demanosylation I | H2O + PAS_chr3_0511_M9 -> D-Mannose + PAS_chr3_0511_M8 | endoplasmic reticulum | - | - | -
PAS_chr3_0511_M8_COPII_TransM_ERGL1B_sec_Sec12p_Sar1p_Sec23p_Sec24p_Bet1p_Bos1p_complex Pre budding complex forming for soluble proteins | H2O + GTP + PAS_chr3_0511_M8 -> Phosphate + H+ + GDP + PAS_chr3_0511_M8_COP_coated | endoplasmic reticulum | - | - | -
PAS_chr3_0511_M8_COPII_TransM_ERGL1B_sec_Sec12p_Sar1p_Shl23p_Lst1p_Bet1p_Bos1p_complex Pre budding complex forming for soluble proteins | H2O + GTP + PAS_chr3_0511_M8 -> Phosphate + H+ + GDP + PAS_chr3_0511_M8_COP_coated | endoplasmic reticulum | - | - | -
PAS chr3 0511 M9 ERAD misfold sec Kar2p complex | 14 ATP + 14 H2O + PAS_chr3_0511_M9 -> 14 ADP + 14 Phosphate + 14 H+ + PAS_chr3_0511_M9_misf | endoplasmic reticulum | - | - | -
PAS chr3 0511 M9 ERAD2B | PAS_chr3_0511_M9_misf -> PAS_chr3_0511_M9_misf_G1 | endoplasmic reticulum | - | - | -
PAS_chr3_0511_M9_ER demanosylation_s_ERAD3A_sec_Mns1p_complex | H2O + PAS_chr3_0511_M9_misf_G1 -> D-Mannose + PAS_chr3_0511_M9_misf_G2 | endoplasmic reticulum | - | - | -
PAS_chr3_0511_M9_ERNG_FL_NG_Htm1p_Pdi1P complex ER demanosylation | H2O + PAS_chr3_0511_M9_misf_G2 -> D-Mannose + PAS_chr3_0511_M9_misf_G3 | endoplasmic reticulum | - | - | -
PAS chr3 0511 M9 GPImisfoldII | PAS_chr3_0511_M9_misf_G3 -> PAS_chr3_0511_M9_misf_G4 | endoplasmic reticulum | - | - | -
PAS_chr3_0511_M9_Survaliancecplx formation of misfoled protein_Yos9p_Hrd3p_Hrd1p_Usa1p_Der1p | PAS_chr3_0511_M9_misf_G4 -> PAS_chr3_0511_M9_misf_G5 | endoplasmic reticulum | - | - | -
PAS chr3 0511 M9 cycle accumulation | PAS_chr3_0511_M9_misf -> PAS_chr3_0511_M9_misf2 | endoplasmic reticulum | - | - | -
PAS chr3 0511 M9 cycle accumulation sec acc kar2p complex | 140 ATP + 140 H2O + PAS_chr3_0511_M9_misf2 -> 140 ADP + 140 Phosphate + 140 H+ + PAS_chr3_0511_M9_misfolding_acc | endoplasmic reticulum | - | - | -
PAS_chr3_0512 folding into c | PAS_chr3_0512_peptide -> PAS_chr3_0512_folding | cytoplasm | - | - | -
PAS_chr3_0512 Misfolding | PAS_chr3_0512_folding -> PAS_chr3_0512_misfolding | cytoplasm | - | - | -
PAS_chr3_0512 Misfolding | PAS_chr3_0512_misfolding -> PAS_chr3_0512_subunit | cytoplasm | - | - | -
r_PAS_chr3_0512_subunit_degradation | 1007 H2O + 1007 ATP + PAS_chr3_0512_subunit -> 1007 H+ + 1007 Phosphate + 19 L-Glutamine + 67 L-Glutamate + 1007 ADP + 13 L-Methionine + 85 L-Serine + 32 L-Alanine + 86 L-Aspartate + 40 Glycine + 37 L-Asparagine + 28 L-Arginine + 4 L-Tryptophan + 29 L-Phenylalanine + 52 L-Lysine + 28 L-Tyrosine + 43 L-Threonine + 3 L-Cysteine + 73 L-Leucine + 12 L-Histidine + 40 L-Valine + 44 L-Proline + 41 L-Isoleucine | cytoplasm | - | - | -
PAS_chr3_0528 folding into c | PAS_chr3_0528_peptide -> PAS_chr3_0528_folding | cytoplasm | - | - | -
PAS_chr3_0528 Misfolding | PAS_chr3_0528_folding -> PAS_chr3_0528_misfolding | cytoplasm | - | - | -
PAS_chr3_0528 Misfolding | PAS_chr3_0528_misfolding -> PAS_chr3_0528_subunit | cytoplasm | - | - | -
r_PAS_chr3_0528_subunit_degradation | 577 H2O + 577 ATP + PAS_chr3_0528_subunit -> 577 H+ + 577 Phosphate + 13 L-Glutamine + 32 L-Glutamate + 577 ADP + 8 L-Methionine + 31 L-Serine + 40 L-Alanine + 25 L-Aspartate + 29 Glycine + 16 L-Asparagine + 11 L-Arginine + 6 L-Tryptophan + 16 L-Phenylalanine + 34 L-Lysine + 16 L-Tyrosine + 27 L-Threonine + 6 L-Cysteine + 46 L-Leucine + 5 L-Histidine + 34 L-Valine + 22 L-Proline + 28 L-Isoleucine | cytoplasm | - | - | -
PAS_chr3_0535_Post_translation_PSTA_sec_RAC_complex | PAS_chr3_0535_peptide -> PAS_chr3_0535_translocate_1 | cytoplasm | - | - | -
PAS_chr3_0535_Post_translation_PSTA_sec_Ssa1_Ydj1_Snl1_complex | H2O + ATP + PAS_chr3_0535_translocate_1 -> H+ + Phosphate + ADP + PAS_chr3_0535_translocate_2 | cytoplasm | - | - | -
PAS_chr3_0535_Post_translation_PSTA_sec_SEC61SEC63C_complex | PAS_chr3_0535_translocate_2 -> PAS_chr3_0535_translocate_3 | cytoplasm | - | - | -
PAS_chr3_0535_ERNG_NG_OSTC_complex ER N-glycosylation | (Glc)3(GlcNAc)2(Man)9(PP-Dol)1 + PAS_chr3_0535 -> Dolichyl phosphate + PAS_chr3_0535_G3M9 | endoplasmic reticulum | - | - | -
PAS_chr3_0535_ERNG_FLI_NG_Cwh41p_complex ER Glycan trimming I | H2O + PAS_chr3_0535_G3M9 -> D-Glucose + PAS_chr3_0535_G2M9 | endoplasmic reticulum | - | - | -
PAS_chr3_0535_ERNG_FLII_NG_Rot2p_complex ER Glycan trimming II | H2O + PAS_chr3_0535_G2M9 -> D-Glucose + PAS_chr3_0535_G1M9 | endoplasmic reticulum | - | - | -
PAS_chr3_0535_ERNG_FLIII_NG_Rot2p_complex ER Glycan trimming III | H2O + PAS_chr3_0535_G1M9 -> D-Glucose + PAS_chr3_0535_M9 | endoplasmic reticulum | - | - | -
PAS_chr3_0535_ERNG_FLIV_NG_Mns1p_complex ER demanosylation I | H2O + PAS_chr3_0535_M9 -> D-Mannose + PAS_chr3_0535_M8 | endoplasmic reticulum | - | - | -
PAS_chr3_0535_M8_COPII_TransM_ERGL1B_sec_Sec12p_Sar1p_Sec23p_Sec24p_Bet1p_Bos1p_complex Pre budding complex forming for soluble proteins | H2O + GTP + PAS_chr3_0535_M8 -> Phosphate + H+ + GDP + PAS_chr3_0535_M8_COP_coated | endoplasmic reticulum | - | - | -
PAS_chr3_0535_M8_COPII_TransM_ERGL1B_sec_Sec12p_Sar1p_Shl23p_Lst1p_Bet1p_Bos1p_complex Pre budding complex forming for soluble proteins | H2O + GTP + PAS_chr3_0535_M8 -> Phosphate + H+ + GDP + PAS_chr3_0535_M8_COP_coated | endoplasmic reticulum | - | - | -
PAS chr3 0535 M9 ERAD misfold sec Kar2p complex | 10 ATP + 10 H2O + PAS_chr3_0535_M9 -> 10 ADP + 10 Phosphate + 10 H+ + PAS_chr3_0535_M9_misf | endoplasmic reticulum | - | - | -
PAS chr3 0535 M9 ERAD2B | PAS_chr3_0535_M9_misf -> PAS_chr3_0535_M9_misf_G1 | endoplasmic reticulum | - | - | -
PAS_chr3_0535_M9_ER demanosylation_s_ERAD3A_sec_Mns1p_complex | H2O + PAS_chr3_0535_M9_misf_G1 -> D-Mannose + PAS_chr3_0535_M9_misf_G2 | endoplasmic reticulum | - | - | -
PAS_chr3_0535_M9_ERNG_FL_NG_Htm1p_Pdi1P complex ER demanosylation | H2O + PAS_chr3_0535_M9_misf_G2 -> D-Mannose + PAS_chr3_0535_M9_misf_G3 | endoplasmic reticulum | - | - | -
PAS chr3 0535 M9 GPImisfoldII | PAS_chr3_0535_M9_misf_G3 -> PAS_chr3_0535_M9_misf_G4 | endoplasmic reticulum | - | - | -
PAS chr3 0535 M9 sec Ubc6p Ubc7p Hrd1p Hrd3p Der1p complex | PAS_chr3_0535_M9_misf_G4 -> PAS_chr3_0535_M9_misf_G5 | endoplasmic reticulum | - | - | -
PAS chr3 0535 M9 ERADM2 sec Ubc6p Ubc7p Doa10p complex | PAS_chr3_0535_M9_misf_G4 -> PAS_chr3_0535_M9_misf_G5 | endoplasmic reticulum | - | - | -
PAS chr3 0535 M9 cycle accumulation | PAS_chr3_0535_M9_misf -> PAS_chr3_0535_M9_misf2 | endoplasmic reticulum | - | - | -
PAS chr3 0535 M9 cycle accumulation sec acc kar2p complex | 100 ATP + 100 H2O + PAS_chr3_0535_M9_misf2 -> 100 ADP + 100 Phosphate + 100 H+ + PAS_chr3_0535_M9_misfolding_acc | endoplasmic reticulum | - | - | -
PAS_chr3_0552 signal peptide recognition | PAS_chr3_0552_peptide -> PAS_chr3_0552_translocate_1 | cytoplasm | - | - | -
PAS_chr3_0552 signal peptide recognition | PAS_chr3_0552_translocate_1 -> PAS_chr3_0552_translocate_2 | cytoplasm | - | - | -
Biding of PAS_chr3_0552-SRPC-SRC to the translocator SEC61C SRCPC and SRC dissociation | 2 H2O + 2 GTP + PAS_chr3_0552_translocate_2 -> H+ + 2 Phosphate + 2 GDP + PAS_chr3_0552_translocate_3 | cytoplasm | - | - | -
Biding of PAS_chr3_0552-SRPC-SRC to the translocator SEC61C alternative SRCPC and SRC dissociation | 2 H2O + 2 GTP + PAS_chr3_0552_translocate_2 -> H+ + 2 Phosphate + 2 GDP + PAS_chr3_0552_translocate_3 | cytoplasm | - | - | -
PAS_chr3_0552_ERNG_NG_OSTC_complex ER N-glycosylation | 2 (Glc)3(GlcNAc)2(Man)9(PP-Dol)1 + PAS_chr3_0552 -> 2 Dolichyl phosphate + PAS_chr3_0552_G3M9 | endoplasmic reticulum | - | - | -
PAS_chr3_0552_ERNG_FLI_NG_Cwh41p_complex ER Glycan trimming I | 2 H2O + PAS_chr3_0552_G3M9 -> 2 D-Glucose + PAS_chr3_0552_G2M9 | endoplasmic reticulum | - | - | -
PAS_chr3_0552_ERNG_FLII_NG_Rot2p_complex ER Glycan trimming II | 2 H2O + PAS_chr3_0552_G2M9 -> 2 D-Glucose + PAS_chr3_0552_G1M9 | endoplasmic reticulum | - | - | -
PAS_chr3_0552_ERNG_FLIII_NG_Rot2p_complex ER Glycan trimming III | 2 H2O + PAS_chr3_0552_G1M9 -> 2 D-Glucose + PAS_chr3_0552_M9 | endoplasmic reticulum | - | - | -
PAS_chr3_0552_ERNG_FLIV_NG_Mns1p_complex ER demanosylation I | 2 H2O + PAS_chr3_0552_M9 -> 2 D-Mannose + PAS_chr3_0552_M8 | endoplasmic reticulum | - | - | -
PAS_chr3_0552_M8_COPII_TransM_ERGL1B_sec_Sec12p_Sar1p_Sec23p_Sec24p_Bet1p_Bos1p_complex Pre budding complex forming for soluble proteins | H2O + GTP + PAS_chr3_0552_M8 -> Phosphate + H+ + GDP + PAS_chr3_0552_M8_COP_coated | endoplasmic reticulum | - | - | -
PAS_chr3_0552_M8_COPII_TransM_ERGL1B_sec_Sec12p_Sar1p_Shl23p_Lst1p_Bet1p_Bos1p_complex Pre budding complex forming for soluble proteins | H2O + GTP + PAS_chr3_0552_M8 -> Phosphate + H+ + GDP + PAS_chr3_0552_M8_COP_coated | endoplasmic reticulum | - | - | -
PAS chr3 0552 M9 ERAD misfold sec Kar2p complex | 8 ATP + 8 H2O + PAS_chr3_0552_M9 -> 8 ADP + 8 Phosphate + 8 H+ + PAS_chr3_0552_M9_misf | endoplasmic reticulum | - | - | -
PAS chr3 0552 M9 ERAD2B | PAS_chr3_0552_M9_misf -> PAS_chr3_0552_M9_misf_G1 | endoplasmic reticulum | - | - | -
PAS_chr3_0552_M9_ER demanosylation_s_ERAD3A_sec_Mns1p_complex | 2 H2O + PAS_chr3_0552_M9_misf_G1 -> 2 D-Mannose + PAS_chr3_0552_M9_misf_G2 | endoplasmic reticulum | - | - | -
PAS_chr3_0552_M9_ERNG_FL_NG_Htm1p_Pdi1P complex ER demanosylation | 2 H2O + PAS_chr3_0552_M9_misf_G2 -> 2 D-Mannose + PAS_chr3_0552_M9_misf_G3 | endoplasmic reticulum | - | - | -
PAS chr3 0552 M9 GPImisfoldII | PAS_chr3_0552_M9_misf_G3 -> PAS_chr3_0552_M9_misf_G4 | endoplasmic reticulum | - | - | -
PAS chr3 0552 M9 sec Ubc6p Ubc7p Hrd1p Hrd3p Der1p complex | PAS_chr3_0552_M9_misf_G4 -> PAS_chr3_0552_M9_misf_G5 | endoplasmic reticulum | - | - | -
PAS chr3 0552 M9 ERADM2 sec Ubc6p Ubc7p Doa10p complex | PAS_chr3_0552_M9_misf_G4 -> PAS_chr3_0552_M9_misf_G5 | endoplasmic reticulum | - | - | -
PAS chr3 0552 M9 cycle accumulation | PAS_chr3_0552_M9_misf -> PAS_chr3_0552_M9_misf2 | endoplasmic reticulum | - | - | -
PAS chr3 0552 M9 cycle accumulation sec acc kar2p complex | 80 ATP + 80 H2O + PAS_chr3_0552_M9_misf2 -> 80 ADP + 80 Phosphate + 80 H+ + PAS_chr3_0552_M9_misfolding_acc | endoplasmic reticulum | - | - | -
PAS_chr3_0561_Post_translation_PSTA_sec_RAC_complex | PAS_chr3_0561_peptide -> PAS_chr3_0561_translocate_1 | cytoplasm | - | - | -
PAS_chr3_0561_Post_translation_PSTA_sec_Ssa1_Ydj1_Snl1_complex | H2O + ATP + PAS_chr3_0561_translocate_1 -> H+ + Phosphate + ADP + PAS_chr3_0561_translocate_2 | cytoplasm | - | - | -
PAS_chr3_0561_Post_translation_PSTA_sec_SEC61SEC63C_complex | PAS_chr3_0561_translocate_2 -> PAS_chr3_0561_translocate_3 | cytoplasm | - | - | -
PAS_chr3_0561_ERNG_NG_OSTC_complex ER N-glycosylation | 3 (Glc)3(GlcNAc)2(Man)9(PP-Dol)1 + PAS_chr3_0561 -> 3 Dolichyl phosphate + PAS_chr3_0561_G3M9 | endoplasmic reticulum | - | - | -
PAS_chr3_0561_ERNG_FLI_NG_Cwh41p_complex ER Glycan trimming I | 3 H2O + PAS_chr3_0561_G3M9 -> 3 D-Glucose + PAS_chr3_0561_G2M9 | endoplasmic reticulum | - | - | -
PAS_chr3_0561_ERNG_FLII_NG_Rot2p_complex ER Glycan trimming II | 3 H2O + PAS_chr3_0561_G2M9 -> 3 D-Glucose + PAS_chr3_0561_G1M9 | endoplasmic reticulum | - | - | -
PAS_chr3_0561_ERNG_FLIII_NG_Rot2p_complex ER Glycan trimming III | 3 H2O + PAS_chr3_0561_G1M9 -> 3 D-Glucose + PAS_chr3_0561_M9 | endoplasmic reticulum | - | - | -
PAS_chr3_0561_ERNG_FLIV_NG_Mns1p_complex ER demanosylation I | 3 H2O + PAS_chr3_0561_M9 -> 3 D-Mannose + PAS_chr3_0561_M8 | endoplasmic reticulum | - | - | -
PAS_chr3_0561_M8_COPII_TransM_ERGL1B_sec_Sec12p_Sar1p_Sec23p_Sec24p_Bet1p_Bos1p_complex Pre budding complex forming for soluble proteins | H2O + GTP + PAS_chr3_0561_M8 -> Phosphate + H+ + GDP + PAS_chr3_0561_M8_COP_coated | endoplasmic reticulum | - | - | -
PAS_chr3_0561_M8_COPII_TransM_ERGL1B_sec_Sec12p_Sar1p_Shl23p_Lst1p_Bet1p_Bos1p_complex Pre budding complex forming for soluble proteins | H2O + GTP + PAS_chr3_0561_M8 -> Phosphate + H+ + GDP + PAS_chr3_0561_M8_COP_coated | endoplasmic reticulum | - | - | -
PAS chr3 0561 M9 ERAD misfold sec Kar2p complex | 16 ATP + 16 H2O + PAS_chr3_0561_M9 -> 16 ADP + 16 Phosphate + 16 H+ + PAS_chr3_0561_M9_misf | endoplasmic reticulum | - | - | -
PAS chr3 0561 M9 ERAD2B | PAS_chr3_0561_M9_misf -> PAS_chr3_0561_M9_misf_G1 | endoplasmic reticulum | - | - | -
PAS_chr3_0561_M9_ER demanosylation_s_ERAD3A_sec_Mns1p_complex | 3 H2O + PAS_chr3_0561_M9_misf_G1 -> 3 D-Mannose + PAS_chr3_0561_M9_misf_G2 | endoplasmic reticulum | - | - | -
PAS_chr3_0561_M9_ERNG_FL_NG_Htm1p_Pdi1P complex ER demanosylation | 3 H2O + PAS_chr3_0561_M9_misf_G2 -> 3 D-Mannose + PAS_chr3_0561_M9_misf_G3 | endoplasmic reticulum | - | - | -
PAS chr3 0561 M9 GPImisfoldII | PAS_chr3_0561_M9_misf_G3 -> PAS_chr3_0561_M9_misf_G4 | endoplasmic reticulum | - | - | -
PAS chr3 0561 M9 sec Ubc6p Ubc7p Hrd1p Hrd3p Der1p complex | PAS_chr3_0561_M9_misf_G4 -> PAS_chr3_0561_M9_misf_G5 | endoplasmic reticulum | - | - | -
PAS chr3 0561 M9 ERADM2 sec Ubc6p Ubc7p Doa10p complex | PAS_chr3_0561_M9_misf_G4 -> PAS_chr3_0561_M9_misf_G5 | endoplasmic reticulum | - | - | -
PAS chr3 0561 M9 cycle accumulation | PAS_chr3_0561_M9_misf -> PAS_chr3_0561_M9_misf2 | endoplasmic reticulum | - | - | -
PAS chr3 0561 M9 cycle accumulation sec acc kar2p complex | 160 ATP + 160 H2O + PAS_chr3_0561_M9_misf2 -> 160 ADP + 160 Phosphate + 160 H+ + PAS_chr3_0561_M9_misfolding_acc | endoplasmic reticulum | - | - | -
PAS_chr3_0566 folding into c | PAS_chr3_0566_peptide -> PAS_chr3_0566_folding | cytoplasm | - | - | -
PAS_chr3_0566 Misfolding | PAS_chr3_0566_folding -> PAS_chr3_0566_misfolding | cytoplasm | - | - | -
PAS_chr3_0566 Misfolding | PAS_chr3_0566_misfolding -> PAS_chr3_0566_subunit | cytoplasm | - | - | -
r_PAS_chr3_0566_subunit_degradation | 507 H2O + 507 ATP + PAS_chr3_0566_subunit -> 507 H+ + 507 Phosphate + 12 L-Glutamine + 25 L-Glutamate + 507 ADP + 6 L-Methionine + 32 L-Serine + 36 L-Alanine + 18 L-Aspartate + 30 Glycine + 20 L-Asparagine + 11 L-Arginine + 2 L-Tryptophan + 16 L-Phenylalanine + 27 L-Lysine + 14 L-Tyrosine + 20 L-Threonine + L-Cysteine + 37 L-Leucine + 9 L-Histidine + 35 L-Valine + 15 L-Proline + 25 L-Isoleucine | cytoplasm | - | - | -
PAS_chr3_0569 folding into c | PAS_chr3_0569_peptide -> PAS_chr3_0569_folding | cytoplasm | - | - | -
PAS_chr3_0569 Misfolding | PAS_chr3_0569_folding -> PAS_chr3_0569_misfolding | cytoplasm | - | - | -
PAS_chr3_0569 Misfolding | PAS_chr3_0569_misfolding -> PAS_chr3_0569_subunit | cytoplasm | - | - | -
r_PAS_chr3_0569_subunit_degradation | 877 H2O + 877 ATP + PAS_chr3_0569_subunit -> 877 H+ + 877 Phosphate + 22 L-Glutamine + 39 L-Glutamate + 877 ADP + 13 L-Methionine + 43 L-Serine + 38 L-Alanine + 30 L-Aspartate + 59 Glycine + 39 L-Asparagine + 30 L-Arginine + 6 L-Tryptophan + 34 L-Phenylalanine + 38 L-Lysine + 31 L-Tyrosine + 44 L-Threonine + 8 L-Cysteine + 74 L-Leucine + 16 L-Histidine + 49 L-Valine + 30 L-Proline + 33 L-Isoleucine | cytoplasm | - | - | -